Phospholipid Biosynthesis CL(14:0/16:1(9Z)/14:0/19:0cycw7) (SMP0592928)

Organism: Escherichia coli (strain 55989 / EAEC)
Category: Metabolite Pathway / Metabolic

Reactions among these elements
1. acyl-[acp]  + Glycerol 3-phosphate => a holo-[acyl-carrier protein] + LysoPA(14:0/0:0); enzyme: glycerol-3-phosphate acyltransferase
2. LysoPA(14:0/0:0) + Palmitoleyl-CoA => Coenzyme A + PA(14:0/16:1(9Z)); enzyme: 1-Acyl-sn-glycerol-3-phosphate acyltransferase
3. PA(14:0/16:1(9Z)) + Hydrogen Ion + Cytidine triphosphate => Pyrophosphate + CDP-DG(14:0/16:1(9Z)); enzyme: Phosphatidate cytidylyltransferase
4. PG(14:0/19:0cycw7) + PE(14:0/16:1(9Z)) => Ethanolamine + CL(14:0/16:1(9Z)/14:0/19:0cycw7); enzyme: cardiolipin synthase c
5. PG(14:0/19:0cycw7) + PG(14:0/16:1(9Z)) => Glycerol + CL(14:0/16:1(9Z)/14:0/19:0cycw7); enzyme: cardiolipin synthase
6. Tetradecanoyl-CoA  + Glycerol 3-phosphate => Coenzyme A + LysoPA(14:0/0:0); enzyme: Glycerol-3-phosphate acyltransferase, glycerol-3-phosphate acyltransferase

Metabolites
acyl-[acp] ; a holo-[acyl-carrier protein]; CDP-DG(14:0/16:1(9Z)); CDP-DG(14:0/19:0cycw7); CL(14:0/16:1(9Z)/14:0/19:0cycw7); Cytidine monophosphate; Cytidine triphosphate; Dihydroxyacetone phosphate; Ethanolamine; Glycerol; Glycerol 3-phosphate; L-Serine; LysoPA(14:0/0:0); NADP; NADPH; PA(14:0/16:1(9Z)); Palmitoleyl-CoA; PE(14:0/16:1(9Z)); PG(14:0/16:1(9Z)); PG(14:0/19:0cycw7); PGP(14:0/19:0cycw7); PS(14:0/16:1(9Z)); Tetradecanoyl-CoA 

Summary
Phospholipids are membrane components in E. coli. The major phospholipids of E. coli are phosphatidylethanolamine, phosphatidylglycerol, and cardiolipin. All phospholipids contain sn-glycerol-3-phosphate esterified with fatty acids at the sn-1 and sn-2 positions. The reaction starts from a glycerone phosphate (dihydroxyacetone phosphate) produced in glycolysis. The glycerone phosphate is transformed into an sn-glycerol 3-phosphate (glycerol 3 phosphate) by NADPH-driven glycerol-3-phosphate dehydrogenase. sn-Glycerol 3-phosphate is transformed to a 1-acyl-sn-glycerol 3-phosphate (lysophosphatidic acid). This can be achieved by an sn-glycerol-3-phosphate acyltransferase that interacts either with a long-chain acyl-CoA or with an acyl-[acp]. The 1-acyl-sn-glycerol 3-phosphate is transformed into a 1,2-diacyl-sn-glycerol 3-phosphate (phosphatidic acid) through a 1-acylglycerol-3-phosphate O-acyltransferase. This compound is then converted into a CPD-diacylglycerol through a CTP phosphatidate cytididyltransferase. CPD-diacylglycerol can be transformed either into an L-1-phosphatidylserine or an L-1-phosphatidylglycerol-phosphate through a phosphatidylserine synthase or a phosphatidylglycerophosphate synthase, respectively. The L-1-phosphatidylserine transforms into L-1-phosphatidylethanolamine through a phosphatidylserine decarboxylase. On the other hand, L-1-phosphatidylglycerol-phosphate gets transformed into an L-1-phosphatidyl-glycerol through a phosphatidylglycerophosphatase. These 2 products combine to produce a cardiolipin and an ethanolamine. The L-1 phosphatidyl-glycerol can also interact with cardiolipin synthase resulting in a glycerol and a cardiolipin.

References
PMID 8041620, PMID 9278503, PMID 16738553, PMID 10074094, PMID 6251087, PMID 6997313, PMID 1557036, PMID 2995358, PMID 2002065, PMID 9205837, PMID 3042771, PMID 7610040, PMID 3003065, PMID 8195097, PMID 9097040, PMID 2846511, PMID 8940025